# Metabolic pathways - Pseudoalteromonas sp. SM9913 (part 6 of 8)
KEGG pathway psm01100
Organism: Pseudoalteromonas sp. SM9913 (Prokaryotes > Bacteria > other Gammaproteobacteria > Pseudoalteromonas)
The steps and any description are KEGG's general ones. This genome's genes are matched to them by orthology.

Further reactions
- Retinol <=> Retinal. Retinol + NAD+ <=> Retinal + NADH + H+ (R02124, EC 1.1.1.1). Catalysed by S-(hydroxymethyl)glutathione dehydrogenase / alcohol dehydrogenase: adhC (PSM_A1422); alcohol dehydrogenase, propanol-preferring: adhP (PSM_B0592).
- CoA <=> Acyl-carrier protein. CoA + Apo-[acyl-carrier protein] <=> Adenosine 3',5'-bisphosphate + Acyl-carrier protein (R01625, EC 2.7.8.-). Catalysed by 4'-phosphopantetheinyl transferase: PSM_A1764.
- Acyl-carrier protein <=> Pantetheine 4'-phosphate. Acyl-carrier protein + H2O <=> Pantetheine 4'-phosphate + Apo-[acyl-carrier protein] (R01623, EC 3.1.4.14). Catalysed by acyl carrier protein phosphodiesterase: PSM_A0561.
- Pantetheine 4'-phosphate <=> Dephospho-CoA. Dephospho-CoA + H2O <=> Pantetheine 4'-phosphate + AMP (R03036, EC 3.6.1.9). Catalysed by nucleoside triphosphate diphosphatase: PSM_A2328.
- Acetoacetyl-CoA <=> Acetoacetate. Succinyl-CoA + Acetoacetate <=> Succinate + Acetoacetyl-CoA (R00410, EC 2.8.3.5). Catalysed by 3-oxoacid CoA-transferase subunit A: PSM_A1492, PSM_A3047; 3-oxoacid CoA-transferase subunit B: atoA (PSM_A1491), PSM_A3046.
- (S)-3-Hydroxybutanoyl-CoA <=> (R)-3-Hydroxybutanoyl-CoA (R03276, EC 5.1.2.3). Catalysed by 3-hydroxyacyl-CoA dehydrogenase / enoyl-CoA hydratase / 3-hydroxybutyryl-CoA epimerase: fadJ; 3-hydroxyacyl-CoA dehydrogenase / enoyl-CoA hydratase / 3-hydroxybutyryl-CoA epimerase / enoyl-CoA isomerase: fadB.
- Crotonoyl-CoA <=> Butanoyl-CoA. Butanoyl-CoA + NAD+ <=> Crotonoyl-CoA + NADH + H+ (R01171, EC 1.3.1.44). Catalysed by enoyl-[acyl-carrier protein] reductase / trans-2-enoyl-CoA reductase (NAD+): PSM_A0844.
- Propanoyl-CoA <=> Propanoyl phosphate. Propanoyl-CoA + Orthophosphate <=> Propanoyl phosphate + CoA (R00921, EC 2.3.1.8). Catalysed by phosphate acetyltransferase: PSM_A1358.
- Propanoyl-CoA <=> 2-Methylacetoacetyl-CoA. Propanoyl-CoA + Acetyl-CoA <=> CoA + 2-Methylacetoacetyl-CoA (R00927, EC 2.3.1.16). Catalysed by acetyl-CoA acyltransferase: fadA, fadI.
- Propanoyl-CoA <=> Enzyme N6-(S-propyldihydrolipoyl)lysine. Propanoyl-CoA + Enzyme N6-(dihydrolipoyl)lysine <=> CoA + Enzyme N6-(S-propyldihydrolipoyl)lysine (R10998, EC 2.3.1.168). Catalysed by 2-oxoisovalerate dehydrogenase E2 component (dihydrolipoyl transacylase): dbT.
- 2,5-Dichloro-4-oxohex-2-enedioate <=> 2,5-Dichloro-carboxymethylenebut-2-en-4-olide. 2,5-Dichloro-carboxymethylenebut-2-en-4-olide + H2O <=> 2,5-Dichloro-4-oxohex-2-enedioate (R06835, EC 3.1.1.45). Catalysed by carboxymethylenebutenolidase: PSM_A0950, PSM_A1782.
- L-Glutamate <=> L-Glutamine. L-Glutamine + H2O <=> L-Glutamate + Ammonia (R00256, EC 3.5.1.2, 6.3.5.5). Catalysed by glutaminase: PSM_A0751; carbamoyl-phosphate synthase large subunit: carB; carbamoyl-phosphate synthase small subunit: carA.
- 2-Oxoglutaramate <=> 2-Oxoglutarate. 2-Oxoglutaramate + H2O <=> 2-Oxoglutarate + Ammonia (R00269, EC 3.5.1.3). Catalysed by omega-amidase: PSM_A3020.
- L-Glutamate <=> D-Glutamate (R00260, EC 5.1.1.3). Catalysed by glutamate racemase: PSM_A0748.
- 2-Oxoglutarate <=> L-Glutamate. 2 L-Glutamate + NADP+ <=> L-Glutamine + 2-Oxoglutarate + NADPH + H+ (R00114, EC 1.4.1.13). Catalysed by glutamate synthase (NADPH) large chain: PSM_A1802; glutamate synthase (NADPH) small chain: PSM_A1801.
- L-Glutamate <=> (S)-1-Pyrroline-5-carboxylate. (S)-1-Pyrroline-5-carboxylate + NAD+ + 2 H2O <=> L-Glutamate + NADH + H+ (R00707, EC 1.2.1.88). Catalysed by RHH-type transcriptional regulator, proline utilization regulon repressor / proline dehydrogenase / delta 1-pyrroline-5-carboxylate dehydrogenase: putA.
- 2-Oxoglutarate <=> L-Glutamate. L-Glutamate + NAD+ + H2O <=> 2-Oxoglutarate + Ammonia + NADH + H+ (R00243, EC 1.4.1.2). Catalysed by glutamate dehydrogenase: PSM_A1642.
- Glyoxylate <=> Glycolate. Glycolate + NADP+ <=> Glyoxylate + NADPH + H+ (R00465, EC 1.1.1.79). Catalysed by glyoxylate/hydroxypyruvate reductase: PSM_A0980.
- (4R)-4-Hydroxy-2-oxoglutarate <=> L-erythro-4-Hydroxyglutamate. L-erythro-4-Hydroxyglutamate + 2-Oxoglutarate <=> (4R)-4-Hydroxy-2-oxoglutarate + L-Glutamate (R05052, EC 2.6.1.1). Catalysed by aspartate aminotransferase: aspC.
- L-erythro-4-Hydroxyglutamate <=> L-1-Pyrroline-3-hydroxy-5-carboxylate. L-1-Pyrroline-3-hydroxy-5-carboxylate + NAD+ + 2 H2O <=> L-erythro-4-Hydroxyglutamate + NADH + H+ (R04444, EC 1.2.1.88). Catalysed by RHH-type transcriptional regulator, proline utilization regulon repressor / proline dehydrogenase / delta 1-pyrroline-5-carboxylate dehydrogenase: putA.
- L-erythro-4-Hydroxyglutamate <=> L-1-Pyrroline-3-hydroxy-5-carboxylate. L-1-Pyrroline-3-hydroxy-5-carboxylate + NADP+ + 2 H2O <=> L-erythro-4-Hydroxyglutamate + NADPH + H+ (R04445, EC 1.2.1.88). Catalysed by RHH-type transcriptional regulator, proline utilization regulon repressor / proline dehydrogenase / delta 1-pyrroline-5-carboxylate dehydrogenase: putA.
- L-erythro-4-Hydroxyglutamate <=> L-4-Hydroxyglutamate semialdehyde. L-erythro-4-Hydroxyglutamate + NADH + H+ <=> L-4-Hydroxyglutamate semialdehyde + NAD+ + H2O (R05051, EC 1.2.1.88). Catalysed by RHH-type transcriptional regulator, proline utilization regulon repressor / proline dehydrogenase / delta 1-pyrroline-5-carboxylate dehydrogenase: putA.
- Glycine <=> L-2-Amino-3-oxobutanoic acid. Acetyl-CoA + Glycine <=> CoA + L-2-Amino-3-oxobutanoic acid (R00371, EC 2.3.1.29). Catalysed by glycine C-acetyltransferase: kbl (PSM_A0770).
- Glycine <=> L-Threonine. L-Threonine <=> Glycine + Acetaldehyde (R00751, EC 4.1.2.48). Catalysed by threonine aldolase: ltaE (PSM_B0366).
- L-Threonine <=> L-2-Amino-3-oxobutanoic acid. L-Threonine + NAD+ <=> L-2-Amino-3-oxobutanoic acid + NADH + H+ (R01465, EC 1.1.1.103). Catalysed by threonine 3-dehydrogenase: tdh (PSM_A0771).
- Acetate <=> Acetyl adenylate. ATP + Acetate <=> Diphosphate + Acetyl adenylate (R00316, EC 6.2.1.1). Catalysed by acetyl-CoA synthetase: acs.
- Acetyl adenylate <=> Acetyl-CoA. Acetyl adenylate + CoA <=> AMP + Acetyl-CoA (R00236, EC 6.2.1.1). Catalysed by acetyl-CoA synthetase: acs.
- Acetaldehyde <=> Acetate. Acetaldehyde + NADP+ + H2O <=> Acetate + NADPH + H+ (R00711, EC 1.2.1.-). Catalysed by aldehyde dehydrogenase: aldB (PSM_B0267).
- Pyruvate <=> Acetyl-CoA. Pyruvate + CoA + NAD+ <=> Acetyl-CoA + CO2 + NADH + H+ (R00209, EC 1.2.1.104). Catalysed by pyruvate dehydrogenase E1 component: aceE (PSM_A2704); dihydrolipoyl dehydrogenase: PSM_A2304, lpd; pyruvate dehydrogenase E2 component (dihydrolipoyllysine-residue acetyltransferase): aceF (PSM_A2703).
- Pyruvate <=> (R)-Lactate. (R)-Lactate + NAD+ <=> Pyruvate + NADH + H+ (R00704, EC 1.1.1.28). Catalysed by D-lactate dehydrogenase: PSM_A1762.
- Pyruvate <=> L-Cysteine. L-Cysteine + H2O <=> Hydrogen sulfide + Pyruvate + Ammonia (R00782, EC 4.4.1.13). Catalysed by cysteine-S-conjugate beta-lyase: metC.
- L-Cystine <=> Thiocysteine. L-Cystine + H2O <=> Pyruvate + Ammonia + Thiocysteine (R02408, EC 4.4.1.13). Catalysed by cysteine-S-conjugate beta-lyase: metC.
- L-Cysteate <=> 3-Sulfopyruvate. L-Cysteate + 2-Oxoglutarate <=> 3-Sulfopyruvate + L-Glutamate (R02433, EC 2.6.1.1). Catalysed by aspartate aminotransferase: aspC.
- D-Alanine <=> D-Alanyl-D-alanine. ATP + 2 D-Alanine <=> ADP + Orthophosphate + D-Alanyl-D-alanine (R01150, EC 6.3.2.4). Catalysed by D-alanine-D-alanine ligase: ddlB (PSM_A0503).
- Pyruvate <=> Mercaptopyruvate. Mercaptopyruvate + Thioredoxin <=> Hydrogen sulfide + Pyruvate + Thioredoxin disulfide (R03105, EC 2.8.1.2). Catalysed by thiosulfate/3-mercaptopyruvate sulfurtransferase: sseA (PSM_A0352).
- L-Cysteine <=> D-Cysteine (R00903, EC 5.1.1.10). Catalysed by amino-acid racemase: PSM_A0877.
- 3-Sulfinylpyruvate <=> 3-Sulfino-L-alanine. 3-Sulfino-L-alanine + 2-Oxoglutarate <=> 3-Sulfinylpyruvate + L-Glutamate (R02619, EC 2.6.1.1). Catalysed by aspartate aminotransferase: aspC.
- L-Cysteine + [Enzyme]-cysteine <=> [Enzyme]-S-sulfanylcysteine. [Enzyme]-cysteine + L-Cysteine <=> [Enzyme]-S-sulfanylcysteine + L-Alanine (R07460, EC 2.8.1.7). Catalysed by cysteine desulfurase: iscS (PSM_A0425), PSM_A1889.
- Mercaptopyruvate <=> L-Cysteine. L-Cysteine + 2-Oxoglutarate <=> Mercaptopyruvate + Glutamate (R00896, EC 2.6.1.1). Catalysed by aspartate aminotransferase: aspC.
- Methylglyoxal <=> Hydroxyacetone. Methylglyoxal + NADPH + H+ <=> Hydroxyacetone + NADP+ (R02528, EC 1.1.1.-). Catalysed by NADP-dependent alcohol dehydrogenase: PSM_A2483.
- Phosphoenolpyruvate <=> Pyruvate. Nucleoside triphosphate + Pyruvate <=> NDP + Phosphoenolpyruvate (R02320, EC 2.7.1.40). Catalysed by pyruvate kinase: pykA.
- Oxaloacetate <=> L-Aspartate. L-Aspartate + H2O + Oxygen <=> Oxaloacetate + Ammonia + Hydrogen peroxide (R00357, EC 1.4.3.16). Catalysed by L-aspartate oxidase: nadB.
- Oxaloacetate <=> Pyruvate. Oxaloacetate + 2 Sodium cation <=> Pyruvate + CO2 + 2 Sodium cation (R12212, EC 7.2.4.2). Catalysed by oxaloacetate decarboxylase (Na+ extruding) subunit alpha: oadA (PSM_A0586); oxaloacetate decarboxylase (Na+ extruding) subunit gamma: oadG (PSM_A0585); carboxybiotin decarboxylase: oadB (PSM_A0587).
- Glyoxylate <=> Glycolate. Glycolate + NAD+ <=> Glyoxylate + NADH + H+ (R00717, EC 1.1.1.29). Catalysed by glycerate dehydrogenase: PSM_A2599.
- 2-Oxoglutarate <=> Succinyl-CoA. 2-Oxoglutarate + CoA + NAD+ <=> Succinyl-CoA + CO2 + NADH + H+ (R08549, EC 1.2.1.105). Catalysed by 2-oxoglutarate dehydrogenase E1 component: kgd; dihydrolipoyl dehydrogenase: PSM_A2304, lpd; 2-oxoglutarate dehydrogenase E2 component (dihydrolipoamide succinyltransferase): sucB.
- D-Glutamate <=> D-Glutamine. D-Glutamine + H2O <=> D-Glutamate + Ammonia (R01579, EC 3.5.1.2). Catalysed by glutaminase: PSM_A0751.
- L-Glutamine <=> D-Glutamine (R00579, EC 5.1.1.10). Catalysed by amino-acid racemase: PSM_A0877.
- 2-Hydroxy-6-oxoocta-2,4,7-trienoate <=> 3-Vinylcatechol. 3-Vinylcatechol + Oxygen <=> 2-Hydroxy-6-oxoocta-2,4,7-trienoate (R05404, EC 1.13.11.2). Catalysed by catechol 2,3-dioxygenase: PSM_A1874.
- 2-Methylprop-2-enoyl-CoA <=> (S)-3-Hydroxyisobutyryl-CoA. 2-Methylprop-2-enoyl-CoA + H2O <=> (S)-3-Hydroxyisobutyryl-CoA (R04224, EC 4.2.1.17). Catalysed by 3-hydroxyacyl-CoA dehydrogenase / enoyl-CoA hydratase / 3-hydroxybutyryl-CoA epimerase: fadJ; 3-hydroxyacyl-CoA dehydrogenase / enoyl-CoA hydratase / 3-hydroxybutyryl-CoA epimerase / enoyl-CoA isomerase: fadB.
- (S)-3-Hydroxyisobutyrate <=> (S)-Methylmalonate semialdehyde. (S)-3-Hydroxyisobutyrate + NAD+ <=> (S)-Methylmalonate semialdehyde + NADH + H+ (R05066, EC 1.1.1.31). Catalysed by 3-hydroxyisobutyrate dehydrogenase: PSM_A1504.
- (S)-Methylmalonate semialdehyde <=> Propanoyl-CoA. (S)-Methylmalonate semialdehyde + CoA + NAD+ <=> Propanoyl-CoA + CO2 + NADH + H+ (R00935, EC 1.2.1.27). Catalysed by malonate-semialdehyde dehydrogenase (acetylating) / methylmalonate-semialdehyde dehydrogenase: PSM_A1500.
- 2-Methylpropanoyl-CoA <=> [Dihydrolipoyllysine-residue (2-methylpropanoyl)transferase] S-(2-methylpropanoyl)dihydrolipoyllysine. 2-Methylpropanoyl-CoA + Enzyme N6-(dihydrolipoyl)lysine <=> CoA + [Dihydrolipoyllysine-residue (2-methylpropanoyl)transferase] S-(2-methylpropanoyl)dihydrolipoyllysine (R02662, EC 2.3.1.168). Catalysed by 2-oxoisovalerate dehydrogenase E2 component (dihydrolipoyl transacylase): dbT.
- (9Z,12Z,15Z)-Octadecatrienoic acid <=> Phosphatidylcholine. Phosphatidylcholine + H2O <=> 1-Acyl-sn-glycero-3-phosphocholine + (9Z,12Z,15Z)-Octadecatrienoic acid (R07859, EC 3.1.1.4). Catalysed by phospholipase A1/A2: pldA (PSM_A0193).
- (9Z,12Z,15Z)-Octadecatrienoic acid <=> Phosphatidylcholine. Phosphatidylcholine + H2O <=> 2-Acyl-sn-glycero-3-phosphocholine + (9Z,12Z,15Z)-Octadecatrienoic acid (R07860, EC 3.1.1.32). Catalysed by phospholipase A1/A2: pldA.
- Phenylpyruvate <=> 2-Hydroxyphenylacetate. Phenylpyruvate + Oxygen <=> 2-Hydroxyphenylacetate + CO2 (R01372, EC 1.13.11.27). Catalysed by 4-hydroxyphenylpyruvate dioxygenase: melA.
- 2-Phenylacetamide <=> Phenylacetic acid. 2-Phenylacetamide + H2O <=> Phenylacetic acid + Ammonia (R02540, EC 3.5.1.4). Catalysed by amidase: PSM_B0486.
- L-Phenylalanine <=> 2-Phenylacetamide. L-Phenylalanine + Oxygen <=> 2-Phenylacetamide + CO2 (R00698, EC 1.11.1.21). Catalysed by catalase-peroxidase: PSM_A2502, PSM_B0093.
- L-Phenylalanine <=> L-Tyrosine. Tetrahydrobiopterin + L-Phenylalanine + Oxygen <=> Dihydrobiopterin + L-Tyrosine + H2O (R01795, EC 1.14.16.1). Catalysed by phenylalanine-4-hydroxylase: phhA (PSM_A2107).
- Mandelonitrile <=> Prunasin. Prunasin + H2O <=> Mandelonitrile + D-Glucose (R02558, EC 3.2.1.21). Catalysed by beta-glucosidase: PSM_A0662; beta-glucosidase: PSM_A0660.
- Prunasin <=> Amygdalin. Prunasin + D-Glucose <=> Amygdalin + H2O (R02985, EC 3.2.1.21). Catalysed by beta-glucosidase: PSM_A0662; beta-glucosidase: PSM_A0660.
- Quercetin <=> Isoquercitrin. Isoquercitrin + H2O <=> Quercetin + beta-D-Glucose (R13065, EC 3.2.1.21). Catalysed by beta-glucosidase: PSM_A0662; beta-glucosidase: PSM_A0660.
- 4-Coumaryl alcohol <=> p-Hydroxyphenyl lignin (R04007, EC 1.11.1.21). Catalysed by catalase-peroxidase: PSM_A2502, PSM_B0093.
- Coniferyl alcohol <=> Guaiacyl lignin (R02596, EC 1.11.1.21). Catalysed by catalase-peroxidase: PSM_A2502, PSM_B0093.
- Sinapyl alcohol <=> Syringyl lignin (R03919, EC 1.11.1.21). Catalysed by catalase-peroxidase: PSM_A2502, PSM_B0093.
- Itaconate <=> Itaconyl-CoA. ATP + Itaconate + CoA <=> ADP + Orthophosphate + Itaconyl-CoA (R02404, EC 6.2.1.5). Catalysed by succinyl-CoA synthetase alpha subunit: sucD; succinyl-CoA synthetase beta subunit: sucC.
- Glycerone phosphate <=> Methylglyoxal. Glycerone phosphate <=> Methylglyoxal + Orthophosphate (R01016, EC 4.2.3.3). Catalysed by methylglyoxal synthase: mgsA (PSM_A0960).
- GTP <=> GMP. GTP + H2O <=> GMP + Diphosphate (R00426, EC 3.6.1.9). Catalysed by nucleoside triphosphate diphosphatase: PSM_A2328.
- GTP <=> Guanosine 3'-diphosphate 5'-triphosphate. ATP + GTP <=> AMP + Guanosine 3'-diphosphate 5'-triphosphate (R00429, EC 2.7.6.5). Catalysed by GTP pyrophosphokinase: relA (PSM_A2329); GTP diphosphokinase / guanosine-3',5'-bis(diphosphate) 3'-diphosphatase: spoT (PSM_A2860).
- Guanosine 3'-diphosphate 5'-triphosphate <=> Guanosine 3',5'-bis(diphosphate). Guanosine 3'-diphosphate 5'-triphosphate + H2O <=> Guanosine 3',5'-bis(diphosphate) + Orthophosphate (R03409, EC 3.6.1.11, 3.6.1.40). Catalysed by exopolyphosphatase / guanosine-5'-triphosphate,3'-diphosphate pyrophosphatase: gppA (PSM_A0123).
- Guanosine 3',5'-bis(diphosphate) <=> GDP. Guanosine 3',5'-bis(diphosphate) + H2O <=> GDP + Diphosphate (R00336, EC 3.1.7.2). Catalysed by GTP diphosphokinase / guanosine-3',5'-bis(diphosphate) 3'-diphosphatase: spoT.
- GDP <=> GTP. GTP + Pyruvate <=> GDP + Phosphoenolpyruvate (R00430, EC 2.7.1.40). Catalysed by pyruvate kinase: pykA.
- GMP <=> Guanosine. ATP + Guanosine <=> ADP + GMP (R01228, EC 2.7.1.73). Catalysed by inosine kinase: gsk (PSM_A0752).
- Xanthosine 5'-phosphate <=> Xanthosine. Xanthosine 5'-phosphate + H2O <=> Xanthosine + Orthophosphate (R02719, EC 3.1.3.5). Catalysed by 5'/3'-nucleotidase: surE; 5'-nucleotidase / UDP-sugar diphosphatase: PSM_B0412.
- Xanthosine <=> Xanthine. Xanthosine + Orthophosphate <=> Xanthine + alpha-D-Ribose 1-phosphate (R02297, EC 2.4.2.1). Catalysed by purine-nucleoside phosphorylase: deoD; purine/pyrimidine-nucleoside phosphorylase: PSM_A2391.
- dGTP <=> dGMP. dGTP + H2O <=> dGMP + Diphosphate (R01855, EC 3.6.1.-). Catalysed by XTP/dITP diphosphohydrolase: rdgB (PSM_A2586).
- dGTP <=> Deoxyguanosine. dGTP + H2O <=> Deoxyguanosine + Triphosphate (R01856, EC 3.1.5.1). Catalysed by dGTPase: dgt (PSM_A1725), dgt (PSM_B0112).
- Deoxyguanosine <=> dGMP. dGMP + H2O <=> Deoxyguanosine + Orthophosphate (R01968, EC 3.1.3.5). Catalysed by 5'/3'-nucleotidase: surE; 5'-nucleotidase / UDP-sugar diphosphatase: PSM_B0412.
- Deoxyguanosine <=> Guanine. Deoxyguanosine + Orthophosphate <=> Guanine + 2-Deoxy-D-ribose 1-phosphate (R01969, EC 2.4.2.1). Catalysed by purine-nucleoside phosphorylase: deoD.
- Dihydrofolate <=> Folate. Dihydrofolate + NAD+ <=> Folate + NADH + H+ (R02235, EC 1.5.1.3). Catalysed by dihydrofolate reductase: folA.
- Folate <=> Tetrahydrofolate. Tetrahydrofolate + 2 NAD+ <=> Folate + 2 NADH + 2 H+ (R00937, EC 1.5.1.3). Catalysed by dihydrofolate reductase: folA.
- Tetrahydrofolate <=> 10-Formyltetrahydrofolate. 10-Formyltetrahydrofolate + H2O <=> Formate + Tetrahydrofolate (R00944, EC 3.5.1.10). Catalysed by formyltetrahydrofolate deformylase: purU (PSM_A2361).
- Folinic acid <=> 5,10-Methenyltetrahydrofolate. ATP + Folinic acid + H+ <=> ADP + Orthophosphate + 5,10-Methenyltetrahydrofolate (R02301, EC 6.3.3.2). Catalysed by 5-formyltetrahydrofolate cyclo-ligase: PSM_A2395.
- Tetrahydrofolate <=> 10-Formyltetrahydrofolate. L-Methionyl-tRNA + 10-Formyltetrahydrofolate <=> Tetrahydrofolate + N-Formylmethionyl-tRNA (R03940, EC 2.1.2.9). Catalysed by methionyl-tRNA formyltransferase: fmt (PSM_A0025).
- Tetrahydrofolate <=> 5,10-Methenyltetrahydrofolate. 5'-Phosphoribosylglycinamide + 5,10-Methenyltetrahydrofolate + H2O <=> 5'-Phosphoribosyl-N-formylglycinamide + Tetrahydrofolate (R04326, EC 2.1.2.2). Catalysed by phosphoribosylglycinamide formyltransferase 1: purN.
- Folate <=> Tetrahydrofolate. Tetrahydrofolate + 2 NADP+ <=> Folate + 2 NADPH + 2 H+ (R00940, EC 1.5.1.3). Catalysed by dihydrofolate reductase: folA.
- Dihydrofolate <=> Folate. Dihydrofolate + NADP+ <=> Folate + NADPH + H+ (R02236, EC 1.5.1.3). Catalysed by dihydrofolate reductase: folA.
- L-Methionine <=> Methanethiol. O-Acetyl-L-homoserine + Methanethiol <=> L-Methionine + Acetate (R00651, EC 2.5.1.49). Catalysed by O-acetylhomoserine (thiol)-lyase: PSM_B0556.
- Thiosulfate <=> Sulfite. Thiosulfate + Cyanide ion <=> Sulfite + Thiocyanate (R01931, EC 2.8.1.1). Catalysed by thiosulfate/3-mercaptopyruvate sulfurtransferase: sseA; thiosulfate sulfurtransferase: glpE (PSM_A0772); thiosulfate sulfurtransferase: PSM_A2900.
- P1,P4-Bis(5'-adenosyl)tetraphosphate <=> ADP. P1,P4-Bis(5'-adenosyl)tetraphosphate + H2O <=> 2 ADP (R00125, EC 3.6.1.41). Catalysed by bis(5'-nucleosyl)-tetraphosphatase (symmetrical): PSM_A2672.
- AMP <=> Adenine. AMP + H2O <=> Adenine + D-Ribose 5-phosphate (R00182, EC 3.2.2.4). Catalysed by pyrimidine/purine-5'-nucleotide nucleosidase: PSM_B0545.
- Adenosine <=> Adenine. Adenosine + Orthophosphate <=> Adenine + alpha-D-Ribose 1-phosphate (R01561, EC 2.4.2.1). Catalysed by purine-nucleoside phosphorylase: deoD; purine-nucleoside/S-methyl-5'-thioadenosine phosphorylase / adenosine deaminase: PSM_A1007; purine/pyrimidine-nucleoside phosphorylase: PSM_A2391.
- AMP <=> Adenine. AMP + Diphosphate <=> Adenine + 5-Phospho-alpha-D-ribose 1-diphosphate (R00190, EC 2.4.2.7). Catalysed by adenine phosphoribosyltransferase: apt (PSM_A1825).
- ATP <=> AMP. ATP + H2O <=> AMP + Diphosphate (R00087, EC 3.6.1.9). Catalysed by nucleoside triphosphate diphosphatase: PSM_A2328.
- 3',5'-Cyclic AMP <=> AMP. 3',5'-Cyclic AMP + H2O <=> AMP (R00191, EC 3.1.4.53). Catalysed by 3',5'-cyclic-AMP phosphodiesterase: PSM_A2567.
- dATP <=> dADP. dATP + Pyruvate <=> dADP + Phosphoenolpyruvate (R01138, EC 2.7.1.40). Catalysed by pyruvate kinase: pykA.
- dADP <=> dAMP. ATP + dAMP <=> ADP + dADP (R01547, EC 2.7.4.3). Catalysed by adenylate kinase: adk.
- dAMP <=> Deoxyadenosine. dAMP + H2O <=> Deoxyadenosine + Orthophosphate (R02088, EC 3.1.3.5). Catalysed by 5'/3'-nucleotidase: surE; 5'-nucleotidase / UDP-sugar diphosphatase: PSM_B0412.
- Deoxyadenosine <=> Deoxyinosine. Deoxyadenosine + H2O <=> Deoxyinosine + Ammonia (R02556, EC 3.5.4.4). Catalysed by adenosine deaminase: add.
- Deoxyadenosine <=> Adenine. Deoxyadenosine + Orthophosphate <=> Adenine + 2-Deoxy-D-ribose 1-phosphate (R02557, EC 2.4.2.1). Catalysed by purine-nucleoside phosphorylase: deoD.
- L-Methionine <=> Methanethiol. L-Methionine + H2O <=> Methanethiol + Ammonia + 2-Oxobutanoate (R00654, EC 4.4.1.11). Catalysed by methionine-gamma-lyase: mdeA (PSM_A2108).
- L-Methionine <=> L-Methionine S-oxide. L-Methionine + Thioredoxin disulfide + H2O <=> L-Methionine S-oxide + Thioredoxin (R02025, EC 1.8.4.14). Catalysed by L-methionine (R)-S-oxide reductase: PSM_A1025, PSM_A1653.
- Cob(I)yrinate a,c diamide <=> Adenosyl cobyrinate a,c diamide. Cob(I)yrinate a,c diamide + ATP <=> Adenosyl cobyrinate a,c diamide + Triphosphate (R05220, EC 2.5.1.17). Catalysed by cob(I)alamin adenosyltransferase: btuR.
- 1-(5'-Phosphoribosyl)-5-amino-4-imidazolecarboxamide <=> 5-Amino-4-imidazolecarboxyamide. 1-(5'-Phosphoribosyl)-5-amino-4-imidazolecarboxamide + Diphosphate <=> 5-Amino-4-imidazolecarboxyamide + 5-Phospho-alpha-D-ribose 1-diphosphate (R04378, EC 2.4.2.7). Catalysed by adenine phosphoribosyltransferase: apt.
- IMP <=> Inosine. ATP + Inosine <=> ADP + IMP (R01131, EC 2.7.1.73). Catalysed by inosine kinase: gsk.
- Hypoxanthine <=> Deoxyinosine. Deoxyinosine + Orthophosphate <=> Hypoxanthine + 2-Deoxy-D-ribose 1-phosphate (R02748, EC 2.4.2.1). Catalysed by purine-nucleoside phosphorylase: deoD.
- Dimethylallyl diphosphate <=> tRNA containing 6-isopentenyladenosine. Dimethylallyl diphosphate + tRNA adenine <=> Diphosphate + tRNA containing 6-isopentenyladenosine (R01122, EC 2.5.1.75). Catalysed by tRNA dimethylallyltransferase: miaA (PSM_A2821).
- 3-Methyl-2-oxobutanoic acid <=> L-Valine. L-Valine + Pyruvate <=> 3-Methyl-2-oxobutanoic acid + L-Alanine (R01215, EC 2.6.1.66). Catalysed by valine--pyruvate aminotransferase: avtA (PSM_A1336); alanine-synthesizing transaminase: yfbQ.
- 3-Methyl-2-oxobutanoic acid <=> L-Valine. L-Valine + H2O + NAD+ <=> 3-Methyl-2-oxobutanoic acid + Ammonia + NADH + H+ (R01434, EC 1.4.1.9). Catalysed by leucine dehydrogenase: bcd (PSM_A1857).
- 3-Methyl-2-oxobutanoic acid <=> [Dihydrolipoyllysine-residue (2-methylpropanoyl)transferase] S-(2-methylpropanoyl)dihydrolipoyllysine. 3-Methyl-2-oxobutanoic acid + Enzyme N6-(lipoyl)lysine <=> [Dihydrolipoyllysine-residue (2-methylpropanoyl)transferase] S-(2-methylpropanoyl)dihydrolipoyllysine + CO2 (R01701, EC 1.2.4.4). Catalysed by 2-oxoisovalerate dehydrogenase E1 component subunit alpha: bckdhA; 2-oxoisovalerate dehydrogenase E1 component subunit beta: bkdA2.
- 2-Oxobutanoate <=> 2-(alpha-Hydroxypropyl)thiamine diphosphate. 2-Oxobutanoate + Thiamin diphosphate <=> 2-(alpha-Hydroxypropyl)thiamine diphosphate + CO2 (R10996, EC 1.2.4.4). Catalysed by 2-oxoisovalerate dehydrogenase E1 component subunit alpha: bckdhA; 2-oxoisovalerate dehydrogenase E1 component subunit beta: bkdA2.
- 2-(alpha-Hydroxypropyl)thiamine diphosphate <=> Enzyme N6-(S-propyldihydrolipoyl)lysine. 2-(alpha-Hydroxypropyl)thiamine diphosphate + Enzyme N6-(lipoyl)lysine <=> Enzyme N6-(S-propyldihydrolipoyl)lysine + Thiamin diphosphate (R10997, EC 1.2.4.4). Catalysed by 2-oxoisovalerate dehydrogenase E1 component subunit alpha: bckdhA; 2-oxoisovalerate dehydrogenase E1 component subunit beta: bkdA2.
- (S)-3-Methyl-2-oxopentanoic acid <=> L-Isoleucine. L-Isoleucine + NAD+ + H2O <=> (S)-3-Methyl-2-oxopentanoic acid + Ammonia + NADH + H+ (R02196, EC 1.4.1.9). Catalysed by leucine dehydrogenase: bcd.
- (S)-3-Methyl-2-oxopentanoic acid <=> [Dihydrolipoyllysine-residue (2-methylpropanoyl)transferase] S-(2-methylbutanoyl)dihydrolipoyllysine. (S)-3-Methyl-2-oxopentanoic acid + Enzyme N6-(lipoyl)lysine <=> [Dihydrolipoyllysine-residue (2-methylpropanoyl)transferase] S-(2-methylbutanoyl)dihydrolipoyllysine + CO2 (R04225, EC 1.2.4.4). Catalysed by 2-oxoisovalerate dehydrogenase E1 component subunit alpha: bckdhA; 2-oxoisovalerate dehydrogenase E1 component subunit beta: bkdA2.
- (S)-2-Methylbutanoyl-CoA <=> [Dihydrolipoyllysine-residue (2-methylpropanoyl)transferase] S-(2-methylbutanoyl)dihydrolipoyllysine. (S)-2-Methylbutanoyl-CoA + Enzyme N6-(dihydrolipoyl)lysine <=> CoA + [Dihydrolipoyllysine-residue (2-methylpropanoyl)transferase] S-(2-methylbutanoyl)dihydrolipoyllysine (R03174, EC 2.3.1.168). Catalysed by 2-oxoisovalerate dehydrogenase E2 component (dihydrolipoyl transacylase): dbT.
- D-Fructose <=> D-Fructose 6-phosphate. ATP + D-Fructose <=> ADP + D-Fructose 6-phosphate (R00760, EC 2.7.1.4). Catalysed by fructokinase: PSM_B0261.
- D-Fructose 1-phosphate <=> Glycerone phosphate. D-Fructose 1-phosphate <=> Glycerone phosphate + D-Glyceraldehyde (R02568, EC 4.1.2.13). Catalysed by fructose-bisphosphate aldolase, class II: fbaA.
- beta-D-Glucose <=> beta-D-Glucose 6-phosphate. ATP + beta-D-Glucose <=> ADP + beta-D-Glucose 6-phosphate (R01600, EC 2.7.1.2). Catalysed by glucokinase: PSM_A1392.
- alpha-D-Glucose <=> Dextrin. Dextrin + H2O <=> D-Glucose + Dextrin (R01791, EC 3.2.1.3). Catalysed by glucoamylase: PSM_A1382.
- alpha-D-Glucose 6-phosphate <=> alpha-D-Glucose. Protein N(pi)-phospho-L-histidine + D-Glucose <=> Protein histidine + alpha-D-Glucose 6-phosphate (R02738, EC 2.7.1.199). Catalysed by sugar PTS system EIIA component: PSM_A1356.
- CTP <=> CMP. CTP + H2O <=> CMP + Diphosphate (R00515, EC 3.6.1.9, 3.6.1.-). Catalysed by nucleoside triphosphate diphosphatase: PSM_A2328; nucleoside triphosphate pyrophosphatase: PSM_A0334.
- CMP <=> Cytosine. CMP + H2O <=> Cytosine + D-Ribose 5-phosphate (R00510, EC 3.2.2.10). Catalysed by pyrimidine/purine-5'-nucleotide nucleosidase: PSM_B0545.
- CMP <=> Cytidine. CMP + H2O <=> Cytidine + Orthophosphate (R00511, EC 3.1.3.5, 3.1.3.-). Catalysed by 5'/3'-nucleotidase: surE; pyrimidine 5'-nucleotidase: PSM_A0508; 5'-nucleotidase / UDP-sugar diphosphatase: PSM_B0412.
- Cytidine <=> Uridine. Cytidine + H2O <=> Uridine + Ammonia (R01878, EC 3.5.4.5). Catalysed by cytidine deaminase: PSM_B0389.
- Cytidine <=> Cytosine. Cytidine + Orthophosphate <=> Cytosine + alpha-D-Ribose 1-phosphate (R02296, EC 2.4.2.2). Catalysed by purine/pyrimidine-nucleoside phosphorylase: PSM_A2391.
- CMP <=> Cytidine. ATP + Cytidine <=> ADP + CMP (R00513, EC 2.7.1.48). Catalysed by uridine kinase: udk (PSM_B0085).
- CMP <=> Cytidine. UTP + Cytidine <=> UDP + CMP (R00516). Catalysed by uridine kinase: udk.
- CMP <=> Cytidine. GTP + Cytidine <=> GDP + CMP (R00517, EC 2.7.1.48). Catalysed by uridine kinase: udk.
- CMP <=> Cytidine. dATP + Cytidine <=> dADP + CMP (R01548). Catalysed by uridine kinase: udk.
- CMP <=> Cytidine. dGTP + Cytidine <=> dGDP + CMP (R02091). Catalysed by uridine kinase: udk.
- CMP <=> Cytidine. dCTP + Cytidine <=> dCDP + CMP (R02371). Catalysed by uridine kinase: udk.
- CMP <=> Cytidine. dUTP + Cytidine <=> dUDP + CMP (R02372). Catalysed by uridine kinase: udk.
- CDP <=> CMP. ATP + CMP <=> ADP + CDP (R00512, EC 2.7.4.25). Catalysed by CMP/dCMP kinase: cmk (PSM_A1467).
- dCTP <=> dUTP. dCTP + H2O <=> dUTP + Ammonia (R02325, EC 3.5.4.13). Catalysed by dCTP deaminase: dcd (PSM_A1671).
- dUDP <=> dUMP. ATP + dUMP <=> ADP + dUDP (R02098, EC 2.7.4.9). Catalysed by dTMP kinase: tmk.
- Glutaconyl-1-CoA <=> Crotonoyl-CoA. Glutaconyl-1-CoA <=> Crotonoyl-CoA + CO2 (R03028, EC 1.3.8.6, 7.2.4.5). Catalysed by carboxybiotin decarboxylase: oadB.
- L-Serine <=> D-Serine (R00589, EC 5.1.1.10). Catalysed by amino-acid racemase: PSM_A0877.
- L-Serine <=> Dehydroalanine. L-Serine <=> Dehydroalanine + H2O (R00590, EC 4.3.1.17). Catalysed by L-serine dehydratase: sdaA.
- L-Serine <=> 5,10-Methylenetetrahydromethanopterin. L-Serine + 5,6,7,8-Tetrahydromethanopterin <=> 5,10-Methylenetetrahydromethanopterin + Glycine + H2O (R09099, EC 2.1.2.1). Catalysed by glycine hydroxymethyltransferase: glyA.
- Chitin <=> N-Acetyl-D-glucosamine. Chitin + H2O <=> N-Acetyl-D-glucosamine + Chitin (R01206, EC 3.2.1.14). Catalysed by chitinase: PSM_B0254.
- N-Acetyl-D-glucosamine <=> N-Acetyl-alpha-D-glucosamine 1-phosphate. N-Acetyl-D-glucosamine + ATP <=> N-Acetyl-alpha-D-glucosamine 1-phosphate + ADP (R08968, EC 2.7.1.162, 2.7.1.-). Catalysed by N-acetylmuramate 1-kinase: PSM_A2666.
